iJNP4SB_ME_simplified (SBGlab/PET2PHA): Lysine metabolism
Organism: Pseudomonas putida KT2440
20 reactions and 16 genes.
The model file names no subsystems; reactions are grouped by the subsystem or pathway that their identifiers have in BiGG, VMH, KEGG or MetaCyc, so a group may be only a fragment of its pathway.

1. lysine oxygenase, EC 1.13.12.2
   O2 + L_Lysine => H2O + H + CO2 + 5_Aminopentanamide  (cytosol)
   Genes: PP_0383

2. 5 aminopentanamide amidohydrolase
   H2O + H + 5_Aminopentanamide => Ammonium + 5_Aminopentanoate  (cytosol)
   Genes: PP_0382

3. 5 aminopentanoate2 oxoglutarate aminotransferase, EC 2.6.1.48
   5_Aminopentanoate + 2_Oxoglutarate <=> L_Glutamate + 5_Oxopentanoate  (cytosol)
   Genes: PP_0214

4. 2 aminoadipate transaminase, EC 2.6.1.39
   2_Oxoadipate + L_Glutamate <=> L 2 Aminoadipate + 2_Oxoglutarate  (cytosol)

5. Cadaverine aminotranferase
   1 5 Diaminopentane + 2_Oxoglutarate => H2O + H + L_Glutamate + Piperideine  (cytosol)

6. Piperideine dehydrogenase, EC 1.5.1
   2 H2O + NAD+ + Piperideine => H + Nicotinamide adenine dinucleotide reduced + 5_Aminopentanoate  (cytosol)

7. D Lysine2 oxoglutarate aminotransferase
   2_Oxoglutarate + D_Lysine <=> 6 Amino 2 oxohexanoate + D_Glutamate  (cytosol)
   Genes: PP_3590

8. 6 Amino 2 oxohexanoate cyclation
   6 Amino 2 oxohexanoate <=> H2O + delta1 Piperideine 2 carboxylate  (cytosol)
   Genes: PP_s0001

9. L PipecolateNADP 2 oxidoreductase, EC 1.5.1.1, 1.5.1.21, 1.5.1.25
   H + Nicotinamide adenine dinucleotide phosphate reduced + delta1 Piperideine 2 carboxylate => NADP+ + L_Pipecolate  (cytosol)
   Genes: PP_3591

10. L Pipecolateoxygen 1 6 oxidoreductase, EC 1.5.3.7
   L_Pipecolate + O2 => H + Hydrogen_peroxide + 2 3 4 5 Tetrahydropyridine 2 carboxylate  (cytosol)
   Genes: PP_5257

11. 2 Aminoadipate 6 semialdehyde, EC 1.2.1.31, 1.4.1.18
   H2O + H + 2 3 4 5 Tetrahydropyridine 2 carboxylate <=> L 2 Aminoadipate 6 semialdehyde  (cytosol)
   Genes: PP_s0001

12. L aminoadipate semialdehyde dehydrogenase NADH, EC 1.2.1.31
   H2O + NAD+ + L 2 Aminoadipate 6 semialdehyde => 2 H + Nicotinamide adenine dinucleotide reduced + L 2 Aminoadipate  (cytosol)
   Genes: PP_5258

13. D Lysinepyruvate aminotransferase
   Pyruvate + D_Lysine <=> D_Alanine + 6 Amino 2 oxohexanoate  (cytosol)
   Genes: PP_3590

14. glutarate semialdehydeNAD oxidoreductase, EC 1.2.1.20
   H2O + NAD+ + 5_Oxopentanoate <=> 2 H + Nicotinamide adenine dinucleotide reduced + Glutarate  (cytosol)
   Genes: PP_0213

15. glutaryl CoA synthetase, EC 6.2.1.6
   ATP + Coenzyme_A + Glutarate => ADP + Phosphate + Glutaryl_CoA  (cytosol)

16. glutaryl CoA dehydrogenase citosol, EC 1.3.8.6, 1.3.99.7
   H + FAD + Glutaryl_CoA => CO2 + Crotonoyl_CoA + FADH2  (cytosol)
   Genes: PP_0158

17. lysine racemase, EC 5.1.1.5, 5.1.1.9
   L_Lysine <=> D_Lysine  (cytosol)

18. D Amino acid dehydrogenase
   H2O + FAD + D_Lysine => Ammonium + FADH2 + 6 Amino 2 oxohexanoate  (cytosol)
   Genes: PP_3596 or PP_5270 or PP_4434 or PP_2246

19. 2 Oxoadipatelipoamde 2 oxidoreductase decarboxylating and acceptor succinylating, EC 1.2.4.2
   H + 2_Oxoadipate + Lipoamide => CO2 + S_Glutaryldihydrolipoamide  (cytosol)
   Genes: PP_4188

20. Glutaryl CoAdihydrolipoamide S succinyltransferase, EC 2.3.1.61
   Coenzyme_A + S_Glutaryldihydrolipoamide => Dihydrolipoamide + Glutaryl_CoA  (cytosol)
   Genes: PP_4189